One subsystem of Lactobacillus delbrueckii subsp. indicus DSM 15996 (Tjmoutinho/Lactobacillus), a genome-scale metabolic model of Lactobacillus delbrueckii subsp. indicus DSM 15996: 5 reactions and 2 genes.
The model file names no subsystems; reactions are grouped by the subsystem or pathway that their identifiers have in BiGG, VMH, KEGG or MetaCyc, so a group may be only a fragment of its pathway.

- CO2 + 5-Hydroxykynurenamine <=> H+ + 5-Hydroxykynurenine in the cytosol. 5-Hydroxykynurenamine decarboxy-lyase (EC 4.1.1.28), encoded by 1423824_._3_._peg_._976.
- L-Tryptophan + H+ => CO2 + Tryptamine in the cytosol. L-Tryptophan decarboxy-lyase (EC 4.1.1.105, 4.1.1.28), encoded by 1423824_._3_._peg_._976.
- H2O + NADP + 5-(2'-Formylethyl)-4,6-dihydroxypicolinate <=> NADPH + 2 H+ + 5-(2'-Carboxyethyl)-4,6-dihydroxypicolinate in the cytosol. rxn03366 (EC 1.2.1.-), encoded by 1423824_._3_._peg_._1608.
- H2O + NAD + 5-(2'-Formylethyl)-4,6-dihydroxypicolinate <=> NADH + 2 H+ + 5-(2'-Carboxyethyl)-4,6-dihydroxypicolinate in the cytosol. rxn03365 (EC 1.2.1.-), encoded by 1423824_._3_._peg_._1608.
- H+ + 5-Hydroxy-L-tryptophan <=> CO2 + Serotonin in the cytosol. 5-Hydroxy-L-tryptophan decarboxy-lyase (EC 4.1.1.28), encoded by 1423824_._3_._peg_._976.

Subsystem: Tryptophan metabolism